One subsystem of AGORA 1.03 Anaerotruncus colihominis DSM 17241, a genome-scale metabolic model of Anaerotruncus colihominis DSM 17241: 7 reactions and 9 genes.

1. 4-amino-5-hydroxymethyl-2-methylpyrimidine synthetase
   5-amino-1-(5-phospho-D-ribosyl)imidazole + H2O -> 4-Amino-5-hydroxymethyl-2-methylpyrimidine + glycolaldehyde + 0.5 O2 + phosphate  (cytosol)
   Genes: 445972.6.peg.709

2. hydroxymethylpyrimidine kinase (ATP), EC 2.7.1.49
   4-Amino-5-hydroxymethyl-2-methylpyrimidine + ATP -> 4-Amino-2-methyl-5-phosphomethylpyrimidine + ADP + H+  (cytosol)
   Genes: 445972.6.peg.1817

3. phosphomethylpyrimidine kinase, EC 2.7.4.7
   4-Amino-2-methyl-5-phosphomethylpyrimidine + ATP -> 2-Methyl-4-amino-5-hydroxymethylpyrimidine diphosphate + ADP  (cytosol)
   Genes: 445972.6.peg.1817

4. thiamine-phosphate diphosphorylase, EC 2.5.1.3
   2-Methyl-4-amino-5-hydroxymethylpyrimidine diphosphate + 4-Methyl-5-(2-phosphoethyl)-thiazole + H+ -> Diphosphate + Thiamin monophosphate  (cytosol)
   Genes: 445972.6.peg.1815

5. hydroxyethylthiazole kinase, EC 2.7.1.50
   4-Methyl-5-(2-hydroxyethyl)-thiazole + ATP -> 4-Methyl-5-(2-phosphoethyl)-thiazole + ADP + H+  (cytosol)
   Genes: 445972.6.peg.1814

6. thiazole phosphate synthesis
   ATP + L-cysteine + 1-deoxy-D-xylulose 5-phosphate + L-tyrosine -> 4-Hydroxy-benzyl alcohol + 4-Methyl-5-(2-phosphoethyl)-thiazole + L-alanine + AMP + CO2 + H2O + H+ + Diphosphate  (cytosol)
   Genes: 445972.6.peg.2364 or 445972.6.peg.3015 or 445972.6.peg.3276 or 445972.6.peg.472

7. Thiamin Pyrophosphokinase (Ec 2.7.6.2)
   ATP + Thiamin -> AMP + H+ + Thiamine diphosphate  (cytosol)
   Genes: 445972.6.peg.3173

Genes: 445972.6.peg.709, 445972.6.peg.1814, 445972.6.peg.1817, 445972.6.peg.2364, 445972.6.peg.3015, 445972.6.peg.3276, 445972.6.peg.472, 445972.6.peg.3173, 445972.6.peg.1815

Subsystem: Thiamine metabolism